m_model (jdtibochab/coralme-models): Reactions with no subsystem
Organism: an organism or community that the file does not name
10 reactions and 13 genes.

1. 2-Oxogluterate dehydrogenase (AKGDH), EC 1.2.1.52, 1.2.4.2, 1.8.1.4
   2-Oxoglutarate + Coenzyme A + Nicotinamide adenine dinucleotide => Nicotinamide adenine dinucleotide - reduced + Succinyl-CoA + CO2  (cytosol)
   Genes: B488_RS03575 and B488_RS03585 and B488_RS03580

2. Aldehyde dehydrogenase (acetaldehyde, NAD) (ALDD2x_copy1), EC 1.2.1.3, 1.2.1.5
   H2O + Acetaldehyde + Nicotinamide adenine dinucleotide => 2 H+ + Acetate + Nicotinamide adenine dinucleotide - reduced  (cytosol)
   Genes: B488_RS04015 or B488_RS04015 or B488_RS04015 or B488_RS04015 or B488_RS04015 or B488_RS04015

3. Aldehyde dehydrogenase (acetaldehyde, NAD) (ALDD2x_copy2), EC 1.2.1.3, 1.2.1.5
   H2O + Acetaldehyde + Nicotinamide adenine dinucleotide <=> 2 H+ + Acetate + Nicotinamide adenine dinucleotide - reduced  (cytosol)
   Genes: B488_RS04015

4. Carboxylic acid dissociation (H2CO3D2)
   Bicarbonate + H+ <=> Carbonic acid  (cytosol)
   Genes: B488_RS06005

5. Nicotinate-nucleotide dimethylbenzimidazole phosphoribosyltransferase (NNDMBRT), EC 2.4.2.21
   5,6-Dimethylbenzimidazole + Nicotinate D-ribonucleotide => N1-(5-Phospho-alpha-D-ribosyl)-5,6-dimethylbenzimidazole + H+ + Nicotinate  (cytosol)
   Genes: B488_RS06105

6. Phosphomethylpyrimidine kinase (PMPK), EC 2.7.4.7
   4-Amino-2-methyl-5-phosphomethylpyrimidine + ATP => ADP + 2-Methyl-4-amino-5-hydroxymethylpyrimidine diphosphate  (cytosol)
   Genes: B488_RS01950

7. Succinate dehydrogenase (SUCD1), EC 1.3.5.1
   Succinate + Flavin adenine dinucleotide oxidized <=> Flavin adenine dinucleotide reduced + Fumarate  (cytosol)
   Genes: B488_RS03620 and B488_RS03615 and B488_RS03625

8. Succinate dehydrogenase (irreversible) (SUCDi)
   Succinate + Ubiquinone-8 => Ubiquinol-8 + Fumarate  (cytosol)
   Genes: B488_RS03620 and B488_RS03615 and B488_RS03625

9. ATP maintenance requirement (ATPM), EC 3.6.1.15, 3.6.1.3, 3.6.1.5
   H2O + ATP => Phosphate + H+ + ADP  (cytosol)
   Genes: B488_RS05060 or B488_RS06620

10. NAD synthase (nh3) (NADS1), EC 6.3.1.5, 6.3.5.1
   Deamino-NAD+ + ATP + Ammonium => Diphosphate + AMP + Nicotinamide adenine dinucleotide + H+  (cytosol)
   Genes: B488_RS03950